AGORA2 Escherichia coli 2362 75: NAD metabolism
Organism: Escherichia coli 2362 75
20 reactions and 31 genes.

1. L-aspartate oxidase (ASPO1), EC 1.4.3.16
   L-aspartate + H2O + O2 → Hydrogen peroxide + Ammonium + Oxaloacetate  (cytosol)
   Genes: EC236275_RS17970 or WP_001094401.1
   MetaNetX MNXR81763

2. L-aspartate oxidase (ASPO5), EC 1.4.3.16
   L-aspartate + Fumarate → H+ + Iminoaspartate + Succinate  (cytosol)

3. quinolinate synthase (QULNS), EC 4.1.99.-
   Dihydroxyacetone phosphate + Iminoaspartate → 2 H2O + phosphate + quinolinate(2-)  (cytosol)
   Genes: 670897.3.897.peg
   MetaNetX MNXR84092

4. Nicotinate-Nucleotide Diphosphorylase (Carboxylating) (NNDPR), EC 2.4.2.19
   2 H+ + 5-Phospho-alpha-D-ribose 1-diphosphate + quinolinate(2-) → CO2 + Nicotinate D-ribonucleotide + Diphosphate  (cytosol)
   Genes: 670897.3.1928.peg
   Rhea 12736; KEGG R03348; MetaNetX MNXR101980

5. Nicotinate-Nucleotide Adenylyltransferase (NNATr), EC 2.7.7.1, 2.7.7.18
   ATP + H+ + Nicotinate D-ribonucleotide → Deamino-NAD+ + Diphosphate  (cytosol)
   Genes: 670897.3.803.peg
   Rhea 22863; KEGG R03005; MetaNetX MNXR101978

6. NAD synthase (nh3) (NADS1), EC 6.3.1.5, 6.3.5.1
   ATP + Deamino-NAD+ + Ammonium → AMP + H+ + NAD+ + Diphosphate  (cytosol)
   Genes: 670897.3.2623.peg
   Rhea 21191; KEGG R00189; MetaNetX MNXR101897

7. NAD Synthase (Glutamine-Hydrolysing) (NADS2), EC 6.3.5.1
   ATP + Deamino-NAD+ + L-glutamine + H2O → AMP + L-glutamate + H+ + NAD+ + Diphosphate  (cytosol)
   Genes: WP_000970167.1
   Rhea 24387; KEGG R00257; MetaNetX MNXR97678

8. Nicotinate-nucleotide dimethylbenzimidazole phosphoribosyltransferase (NNDMBRT), EC 2.4.2.21
   5,6-Dimethylbenzimidazole + Nicotinate D-ribonucleotide → N1-(5-Phospho-alpha-D-ribosyl)-5,6-dimethylbenzimidazole + H+ + Nicotinate  (cytosol)
   Genes: EC236275_RS10285 or WP_001166145.1
   MetaNetX MNXR3837

9. NAPRTase (NAPRT), EC 2.4.2.11
   H+ + Nicotinate + 5-Phospho-alpha-D-ribose 1-diphosphate → Nicotinate D-ribonucleotide + Diphosphate  (cytosol)
   Genes: WP_001304764.1 or EC236275_RS02330
   MetaNetX MNXR101910

10. Nicotinate D-Ribonucleotide Phosphohydrolase (NT5C), EC 3.1.3.-, 3.1.3.5
   H2O + Nicotinate D-ribonucleotide → Nicotinate D-ribonucleoside + phosphate  (cytosol)
   Genes: EC236275_RS18350 or EC236275_RS18360 or EC236275_RS22475 or EC236275_RS18345
   Rhea 30938; KEGG R03346; MetaNetX MNXR102027

11. nucleotide phosphatase (NP1_r), EC 2.4.2.1
   H+ + Nicotinate + alpha-D-Ribose 1-phosphate ⇌ Nicotinate D-ribonucleoside + phosphate  (cytosol)
   Genes: EC236275_RS15340 or (WP_000283878.1 or WP_000224879.1)
   MetaNetX MNXR3856

12. L-aspartate oxidase (ASPO6), EC 1.4.3.16
   L-aspartate + O2 → Hydrogen peroxide + H+ + Iminoaspartate  (cytosol)
   Genes: 670897.3.1197.peg
   MetaNetX MNXR81767

13. NAD Kinase (NADK), EC 2.7.1.23
   ATP + NAD+ → ADP + H+ + NADP+  (cytosol)
   Genes: EC236275_RS17730
   Rhea 18632; KEGG R00104; MetaNetX MNXR101882

14. NAD kinase (dTTP) (NADK2), EC 2.7.1.23
   dTTP + NAD+ → dTDP + H+ + NADP+  (cytosol)
   Genes: EC236275_RS17730
   MetaNetX MNXR94325

15. NADP phosphatase (NADPPPS), EC 3.1.3.-, 3.1.3.1, 3.1.3.2
   H2O + NADP+ → NAD+ + phosphate  (cytosol)
   Genes: WP_001298457.1

16. nicotinamide-nucleotide adenylyltransferase (NMNAT), EC 2.7.7.1, 2.7.7.18
   ATP + H+ + NMN → NAD+ + Diphosphate  (cytosol)
   Genes: (EC236275_RS15310 or EC236275_RS17335) or EC236275_RS19890
   Rhea 21363; KEGG R00137; MetaNetX MNXR95841

17. NMN phosphatase (NMNPH), EC 3.1.3.2
   ADP + H+ + NMN → ATP + N-Ribosylnicotinamide  (cytosol)
   Genes: (EC236275_RS17335 or EC236275_RS15310) or EC236275_RS15155
   MetaNetX MNXR4644

18. Purine-Nucleoside Phosphorylase (PNP), EC 2.4.2.-, 2.4.2.1
   phosphate + N-Ribosylnicotinamide ⇌ H+ + Nicotinamide + alpha-D-Ribose 1-phosphate  (cytosol)
   Genes: EC236275_RS15340 or (WP_000283878.1 or WP_000224879.1)
   KEGG R02294; MetaNetX MNXR103048

19. nicotinamidase (NNAM), EC 3.5.1.19
   H2O + Nicotinamide → Nicotinate + Ammonium  (cytosol)
   Genes: EC236275_RS11450
   MetaNetX MNXR83458

20. NAD(P) transhydrogenase (B-specific) (THD1), EC 1.6.1.1
   NAD+ + NADPH ⇌ NADH + NADP+  (cytosol)
   Genes: (EC236275_RS18480 or WP_001120802.1) or EC236275_RS12935 or (WP_000014031.1 or EC236275_RS12930)
   MetaNetX MNXR3771